AGORA2 Bacillus cereus VD142: Heme synthesis
Organism: Bacillus cereus VD142
10 reactions and 16 genes.

reaction | equation | compartment | EC | gene rule | PMID
glutamate-1-semialdehyde aminotransferase | L-Glutamate 1-semialdehyde <=> 5-Amino-4-oxopentanoate | cytosol | 5.4.3.8 | IC3_RS14710 or IC3_RS26900 | -
Porphobilinogen Synthase | 2 5-Amino-4-oxopentanoate => 2 H2O + H+ + Porphobilinogen | cytosol | 4.2.1.24 | IC3_RS14715 | -
Hydroxymethylbilane Synthase | H2O + 4 Porphobilinogen => Hydroxymethylbilane + 4 Ammonium | cytosol | 2.5.1.61, 4.3.1.8 | IC3_RS14725 | -
Uroporphyrinogen-Iii Synthase | Hydroxymethylbilane => H2O + Uroporphyrinogen III | cytosol | 4.2.1.75 | (WP_002088828.1 or IC3_RS14720 or IC3_RS06415) or (IC3_RS07130 or WP_002085755.1) | -
Uroporphyrinogen Decarboxylase (Uroporphyrinogen Iii) | 4 H+ + Uroporphyrinogen III => 4 CO2 + Coproporphyrinogen III | cytosol | 4.1.1.37 | IC3_RS01470 | -
Coproporphyrinogen Oxidase (O2 Required) | Coproporphyrinogen III + 2 H+ + O2 => 2 CO2 + 2 H2O + Protoporphyrinogen IX | cytosol | 1.3.3.3 | IC3_RS14020 | -
protoporphyrin hydrolase | 3 O2 + 2 Protoporphyrinogen IX => 6 H2O + 2 Protoporphyrin | cytosol | 1.3.3.4 | IC3_RS01480 or IC3_RS07490 | -
Ferrochelatase, Cytosol | Fe2+ + Protoporphyrin => 2 H+ + Protoheme | cytosol | - | IC3_RS01870 or IC3_RS01475 | -
Heme O synthase | Farnesyl diphosphate + H2O + Protoheme => Heme O + Diphosphate | cytosol | 2.5.1.- | IC3_RS12155 | -
uroporphyrinogen decarboxylase (uroporphyrinogen I) | UroporphyrinogenI + 4 H+ => 4 CO2 + Coproporphyrinogen I | cytosol | 4.1.1.37 | IC3_RS01470 | -